# Inositol phosphate metabolism - Mycobacterium canettii CIPT 140010059
KEGG pathway mce00562
Organism: Mycobacterium canettii CIPT 140010059 (Prokaryotes > Bacteria > Actinomycetota > Mycobacterium)
Projected from a reference pathway through KEGG orthologs, so not all of it need apply to this organism.
Only part of this genome's gene assignments is listed here.
Class: Metabolism > Carbohydrate metabolism

## Reactions
1D-myo-Inositol 3-phosphate => myo-Inositol. 1D-myo-Inositol 3-phosphate + H2O <=> myo-Inositol + Orthophosphate (R01187, EC 3.1.3.25). Catalysed by myo-inositol-1(or 4)-monophosphatase: impA (MCAN_16121), suhB (MCAN_27271).
1-Phosphatidyl-D-myo-inositol => Inositol 1-phosphate. 1-Phosphatidyl-D-myo-inositol + H2O <=> Inositol 1-phosphate + 1,2-Diacyl-sn-glycerol (R03332, EC 3.1.4.3). Catalysed by phospholipase C: plcD (MCAN_17701), plcC (MCAN_23811), plcB (MCAN_23821), plcA (MCAN_23831).
Inositol 1-phosphate => myo-Inositol. Inositol 1-phosphate + H2O <=> myo-Inositol + Orthophosphate (R01185, EC 3.1.3.25). Catalysed by myo-inositol-1(or 4)-monophosphatase: impA, suhB.
3-Oxopropanoate => Acetyl-CoA. 3-Oxopropanoate + CoA + NAD+ <=> Acetyl-CoA + CO2 + NADH + H+ (R00705, EC 1.2.1.18, 1.2.1.27). Catalysed by malonate-semialdehyde dehydrogenase (acetylating) / methylmalonate-semialdehyde dehydrogenase: mmsA (MCAN_07571).
3-Oxopropanoate => Acetyl-CoA. 3-Oxopropanoate + CoA + NADP+ <=> Acetyl-CoA + CO2 + NADPH + H+ (R00706, EC 1.2.1.18). Catalysed by malonate-semialdehyde dehydrogenase (acetylating) / methylmalonate-semialdehyde dehydrogenase: mmsA.
Glycerone phosphate => D-Glyceraldehyde 3-phosphate. D-Glyceraldehyde 3-phosphate <=> Glycerone phosphate (R01015, EC 5.3.1.1). Catalysed by triosephosphate isomerase (TIM): tpi (MCAN_14541).
1D-myo-Inositol 3-phosphate => 1-Phosphatidyl-1D-myo-inositol 3-phosphate. 1D-myo-Inositol 3-phosphate + CDP-diacylglycerol <=> 1-Phosphatidyl-1D-myo-inositol 3-phosphate + CMP (R13328, EC 2.7.8.-). Catalysed by phosphatidylinositol phosphate synthase: pgsA1 (MCAN_26551).
myo-Inositol 4-phosphate => myo-Inositol. myo-Inositol 4-phosphate + H2O <=> myo-Inositol + Orthophosphate (R01186, EC 3.1.3.25). Catalysed by myo-inositol-1(or 4)-monophosphatase: impA, suhB.
D-Glucose 6-phosphate <=> 1D-myo-Inositol 3-phosphate (R07324, EC 5.5.1.4). Catalysed by myo-inositol-1-phosphate synthase: ino1 (MCAN_00451).

## Other genes on the map
MCAN_33331: putative acid phosphatase (acid phosphomonoesterase) (phosphomonoesterase) (glycerophosphatase) [K21302; EC 3.1.3.64]
